Path2Models BMID000000140599: Terpenoid backbone biosynthesis
Organism: Deinococcus geothermalis (strain DSM 11300)
18 reactions and 26 genes.
The model assigns no subsystems; reactions are grouped by the KEGG pathway of their KEGG reaction, so a group may be only a fragment of its pathway. Arrows are two-way because the pipeline did not curate directions.

1. Acetyl-CoA:acetyl-CoA C-acetyltransferase (MNXR341_i), EC 2.3.1.16, 2.3.1.9
   CoA + acetoacetyl-CoA(4-) <-> 2 acetyl-CoA(4-)  (intracellular)
   Genes: Dgeo_0755 or Dgeo_1305 or Dgeo_1441 or Dgeo_1883
   KEGG R00238

2. 1-Deoxy-D-xylulose-5-phosphate pyruvate-lyase (carboxylating) (MNXR1819_i), EC 2.2.1.7
   H(+) + pyruvate + D-glyceraldehyde 3-phosphate <-> CO(2) + 1-deoxy-D-xylulose 5-phosphate(2-)  (intracellular)
   Genes: Dgeo_0994 or MetaCyc_GHMU_1016_MONOMER
   KEGG R05636

3. 1-Deoxy-D-xylulose-5-phosphate isomeroreductase (MNXR1818_i), EC 1.1.1.267
   H(+) + NADPH + 1-deoxy-D-xylulose 5-phosphate(2-) <-> 2-C-methyl-D-erythritol 4-phosphate(2-) + NADP(+)  (intracellular)
   Genes: Dgeo_1044 or MetaCyc_GHMU_1066_MONOMER
   KEGG R05688

4. CTP: 2-C-Methyl-D-erythritol 4-phosphate cytidylyltransferase (MNXR3483_i), EC 2.7.7.60
   H(+) + diphosphate(3-) + 4-CDP-2-C-methyl-D-erythritol(2-) <-> H(+) + 2-C-methyl-D-erythritol 4-phosphate(2-) + CTP(3-)  (intracellular)
   Genes: Dgeo_0181 or MetaCyc_GHMU_182_MONOMER
   KEGG R05633

5. dimethyallyl diphosphate:NADP+ oxidoreductase (MNXR57608_i), EC 1.17.1.2
   Dimethylallyl diphosphate + H2O + NADP(+) <-> H(+) + NADPH + 1-hydroxy-2-methyl-2-(E)-butenyl 4-diphosphate  (intracellular)
   Genes: Dgeo_1010 or MetaCyc_GHMU_1032_MONOMER
   KEGG R07219

6. (E)-4-hydroxy-3-methylbut-2-en-1-yl-diphosphate:oxidized ferredoxin oxidoreductase (hydrating) (MNXR57061_i), EC 1.17.7.1
   H(+) + 2-C-methyl-D-erythritol 2,4-cyclic diphosphate(2-) + 2 reduced ferredoxin <-> 2 oxidized ferredoxin + H2O + 1-hydroxy-2-methyl-2-(E)-butenyl 4-diphosphate  (intracellular)
   Genes: Dgeo_0704 or MetaCyc_GHMU_726_MONOMER
   KEGG R08689

7. R08210 (MNXR55241_i), EC 1.17.1.2
   Dimethylallyl diphosphate + H2O + NAD(+) <-> H(+) + NADH(2-) + 1-hydroxy-2-methyl-2-(E)-butenyl 4-diphosphate  (intracellular)
   Genes: Dgeo_1010
   KEGG R08210

8. isopentenyl-diphosphate:NAD(P)+ oxidoreductase (MNXR57060_i), EC 1.17.1.2
   H2O + NADP(+) + Isopentenyl diphosphate <-> H(+) + NADPH + 1-hydroxy-2-methyl-2-(E)-butenyl 4-diphosphate  (intracellular)
   Genes: Dgeo_1010 or MetaCyc_GHMU_1032_MONOMER
   KEGG R05884

9. isopentenyl-diphosphate:NAD+ oxidoreductase (MNXR55660_i), EC 1.17.1.2
   H2O + NAD(+) + Isopentenyl diphosphate <-> H(+) + NADH(2-) + 1-hydroxy-2-methyl-2-(E)-butenyl 4-diphosphate  (intracellular)
   Genes: Dgeo_1010
   KEGG R08209

10. ATP:4-(Cytidine 5'-diphospho)-2-C-methyl-D-erythritol 2-phosphotransferase (MNXR1102_i), EC 2.7.1.148
   H(+) + 4-CDP-2-C-methyl-D-erythritol 2-phosphate + ADP <-> 4-CDP-2-C-methyl-D-erythritol(2-) + ATP  (intracellular)
   Genes: Dgeo_0180 or MetaCyc_GHMU_181_MONOMER
   KEGG R05634

11. 2-Phospho-4-(cytidine 5'-diphospho)-2-C-methyl-D-erythritol CMP-lyase (cyclizing) (MNXR3474_i), EC 4.6.1.12
   4-CDP-2-C-methyl-D-erythritol 2-phosphate <-> 2-C-methyl-D-erythritol 2,4-cyclic diphosphate(2-) + CMP  (intracellular)
   Genes: Dgeo_0073 or MetaCyc_GHMU_72_MONOMER
   KEGG R05637

12. Isopentenyl-diphosphate delta3-delta2-isomerase (MNXR55657_i), EC 5.3.3.2
   Dimethylallyl diphosphate <-> Isopentenyl diphosphate  (intracellular)
   Genes: Dgeo_1381 or MetaCyc_GHMU_1405_MONOMER
   KEGG R01123

13. GPPSYN-RXN (MNXR55238_i), EC 2.5.1.1, 2.5.1.10, 2.5.1.29
   Dimethylallyl diphosphate + Isopentenyl diphosphate <-> Geranyl diphosphate + diphosphate(3-)  (intracellular)
   Genes: Dgeo_1618 or MetaCyc_GHMU_870_MONOMER or MetaCyc_GHMU_511_MONOMER
   KEGG R01658

14. Z-farnesyl diphosphate synthase (MNXR57259_i), EC 2.5.1.68
   3 H(+) + Geranyl diphosphate + Isopentenyl diphosphate <-> diphosphate(3-) + (2Z,6E)-Farnesyl diphosphate  (intracellular)
   Genes: Dgeo_0020
   KEGG R08528

15. Geranyl-diphosphate:isopentenyl-diphosphate geranyltrans-transferase (MNXR55607_i), EC 2.5.1.1, 2.5.1.10, 2.5.1.29
   Geranyl diphosphate + Isopentenyl diphosphate <-> diphosphate(3-) + Farnesyl diphosphate  (intracellular)
   Genes: Dgeo_1618 or MetaCyc_GHMU_870_MONOMER
   KEGG R02003

16. trans,trans-Farnesyl-diphosphate:isopentenyl-diphosphate farnesyltranstransferase (MNXR55435_i), EC 2.5.1.29
   Farnesyl diphosphate + Isopentenyl diphosphate <-> diphosphate(3-) + Geranylgeranyl diphosphate  (intracellular)
   Genes: Dgeo_1618
   KEGG R02061

17. (2E,6E)-farnesyl-diphosphate:isopentenyl-diphosphate farnesyltranstransferase (adding 5 isopentenyl units) (MNXR55805_i), EC 2.5.1.90
   Farnesyl diphosphate + 5 Isopentenyl diphosphate <-> 5 diphosphate(3-) + all-trans-Octaprenyl diphosphate  (intracellular)
   Genes: Dgeo_0496
   KEGG R09248

18. (2E,6E)-farnesyl-diphosphate:isopentenyl-diphosphate cistransferase (adding 8 isopentenyl units) (MNXR55990_i), EC 2.5.1.31
   Farnesyl diphosphate + 8 Isopentenyl diphosphate <-> 8 diphosphate(3-) + Undecaprenyl diphosphate  (intracellular)
   Genes: MetaCyc_GHMU_19_MONOMER
   KEGG R06447